iGD1575_refined_model (diCenzo-GC/Tn-Core): Fructose and mannose metabolism
Organism: an organism or community that the file does not name
8 reactions and 11 genes.
The model file names no subsystems; reactions are grouped by the subsystem or pathway that their identifiers have in BiGG, VMH, KEGG or MetaCyc, so a group may be only a fragment of its pathway.

- D-Mannose1-phosphate + GDP <=> H+ + Phosphate + GDP-mannose in the cytosol. GDP:D-mannose-1-phosphate guanylyltransferase (EC 2.7.7.22), encoded by smb21082. PROTEIN_ASSOCIATION:manC;KEGG_RID:R00883;PROTEIN_CLASS:2.7.7.22
- D-fructose-1-phosphate <=> Glycerone-phosphate + D-Glyceraldehyde in the cytosol. D-Fructose 1-phosphate D-glyceraldehyde-3-phosphate-lyase (EC 4.1.2.13), encoded by smb21192 or smb20199. PROTEIN_ASSOCIATION:(cbbA2 or cbbA);KEGG_RID:R02568;PROTEIN_CLASS:4.1.2.13
- L-Rhamnulose 1-phosphate <=> Glycerone-phosphate + L-Lactaldehyde in the cytosol. L-Rhamnulose-1-phosphate lactaldehyde-lyase (EC 4.1.2.19), encoded by smc02322 and smc02322. PROTEIN_ASSOCIATION:(smc02322 and smc02322);KEGG_RID:R02263;PROTEIN_CLASS:4.1.2.19
- L-Rhamnose <=> L-Rhamnulose in the cytosol. L-Rhamnose ketol-isomerase (EC 5.3.1.14), encoded by smc02321. PROTEIN_ASSOCIATION:smc02321;KEGG_RID:R02437;PROTEIN_CLASS:5.3.1.14
- ATP + L-Rhamnulose <=> ADP + L-Rhamnulose 1-phosphate in the cytosol. ATP:L-rhamnulose 1-phosphotransferase (EC 2.7.1.5), encoded by smb20489. PROTEIN_ASSOCIATION:smb20489;KEGG_RID:R03014;PROTEIN_CLASS:2.7.1.5
- ATP + L-Rhamnulose <=> ADP + L-Rhamnulose 1-phosphate in the cytosol. ATP:L-rhamnulose 1-phosphotransferase (EC 2.7.1.5), encoded by smc03003. PROTEIN_ASSOCIATION:rhaK;PROTEIN_CLASS:2.7.1.5
- NAD + Sorbitol <=> H+ + NADH + D-Fructose in the cytosol. D-Glucitol:NAD+ 2-oxidoreductase (EC 1.1.1.124, 1.1.1.138, 1.1.1.14), encoded by sma1417 or smc02771 or smc01214. PROTEIN_ASSOCIATION:(sma1417 or smc02771 or smc01214);KEGG_RID:R00875;PROTEIN_CLASS:1.1.1.15
- NAD + D-Mannitol <=> H+ + NADH + D-Fructose in the cytosol. D-Mannitol:NAD+ 2-oxidoreductase (EC 1.1.1.11, 1.1.1.124, 1.1.1.138), encoded by smc01500. PROTEIN_ASSOCIATION:smoS;KEGG_RID:R00868;PROTEIN_CLASS:1.1.1.11

Genes: smb21082, smb20489, smb21192, smb20199, smc02321, sma1417, smc02771, smc01214, smc01500, smc02322, smc03003